matlab (sysbiolux/ISB705MetabolicNetworkModeling): Glutamate metabolism
Organism: Homo sapiens
16 reactions and 16 genes.

reaction | equation | compartment | EC | gene rule | PMID
L-Alanine Transaminase | 2-Oxoglutarate + L-Alanine <-> Pyruvate + L-Glutamate | cytosol | 2.6.1.2 | GPT or GPT2 | 11863375
Glutamate Decarboxylase | H+ + L-Glutamate -> CO2 + 4-Aminobutanoate | cytosol | 4.1.1.15 | GAD1 or GAD2 or GAD1 | 1924293, 8088791
Glutamine Synthetase | Ammonium + ATP + L-Glutamate -> H+ + ADP + Orthophosphate + L-Glutamine | cytosol | 6.3.1.2 | GLUL or LGSN | -
Glutaminase | H2O + L-Glutamine -> Ammonium + L-Glutamate | cytosol | 3.5.1.2, 3.5.1.38 | GLS2 | 11015561, 11130979, 17267261, 6704422
Carbamoyl-Phosphate Synthase (Ammonia), Mitochondrial | 2 ATP + Bicarbonate + Ammonium -> 2 H+ + 2 ADP + Orthophosphate + Carbamoyl Phosphate | mitochondrion | 6.3.4.16 | CPS1 or CPS1 | 10347186, 12853138
Glutaminase, Mitochondrial | H2O + L-Glutamine -> L-Glutamate + Ammonium | mitochondrion | 3.5.1.2 | GLS or GLS2 or GLS2 | 10719215, 12579526
4-Aminobutyrate Transaminase, Reversible, Mitochondrial | 2-Oxoglutarate + 4-Aminobutanoate <-> L-Glutamate + Succinic Semialdehyde | mitochondrion | 2.6.19.4 | ABAT or ABAT | 10407778, 7721088
Glutamate Dehydrogenase (NAD), Mitochondrial | H2O + NAD+ + L-Glutamate <-> H+ + 2-Oxoglutarate + NADH + Ammonium | mitochondrion | 1.4.1.3 | GLUD2 or GLUD1 | 12324473, 3368458
Glutamate Dehydrogenase (NADP), Mitochondrial | H2O + NADP+ + L-Glutamate <-> H+ + NADPH + 2-Oxoglutarate + Ammonium | mitochondrion | 1.4.1.4 | GLUD2 or GLUD1 | 12324473, 3368458
Succinate-Semialdehyde:NAD+ Oxidoreductase | H2O + NAD+ + Succinic Semialdehyde <-> 2 H+ + NADH + Succinate | mitochondrion | 1.2.1.24 | ALDH5A1 | 3190233, 656447, 7616245, 7814412
Succinate-Semialdehyde:NADP+ Oxidoreductase | H2O + NADP+ + Succinic Semialdehyde -> 2 H+ + NADPH + Succinate | mitochondrion | 1.2.1.16 | - | 4066712, 7814412
Formation of 4-Hydroxy-Butyrate | H+ + NADH + Succinic Semialdehyde -> NAD+ + 4-Hydroxy-Butyrate | mitochondrion | 2.3.1.9 | - | 9553943, 3126356
Glutathione Oxidoreductase | H+ + NADPH + Glutathione Disulfide (Oxidized Glutathione) -> NADP+ + 2 Reduced Glutathione | cytosol | 1.8.1.7 | GSR | 10708558
Glutathione Oxidoreductase | H+ + NADPH + Glutathione Disulfide (Oxidized Glutathione) -> NADP+ + 2 Reduced Glutathione | mitochondrion | 1.8.1.7 | GSR | 10708558, 15149466
1-Pyrroline-5-Carboxylate Dehydrogenase, Mitochondrial | 2 H2O + NAD+ + 1-Pyrroline-5-Carboxylate -> H+ + NADH + L-Glutamate | mitochondrion | 1.5.1.12 | ALDH4A1 or ALDH4A1 | 8621661, 9700195
Aspartate Ammonia-Lyase | L-Aspartate -> Ammonium + Fumarate | cytosol | 4.3.1.1 | FH | -